Vitamin B6 metabolism in Kandleria vitulina DSM 20405
Subsystem of AGORA 1.03 Kandleria vitulina DSM 20405, a genome-scale metabolic model of Kandleria vitulina DSM 20405. It holds 9 reactions and 6 genes.

1. Erythrose 4-phosphate dehydrogenase (E4PD), EC 1.2.1.72
   D-Erythrose 4-phosphate + H2O + NAD+ <=> 4-Phospho-D-erythronate + 2 H+ + NADH  (cytosol)
   Genes: g.241318.CDS.1724

2. O-Phospho-4-hydroxy-L-threonine:2-oxoglutarate aminotransferase (OHPBAT), EC 2.6.1.52
   L-glutamate(1-) + 2-Oxo-3-hydroxy-4-phosphobutanoate <=> 2-Oxoglutarate + O-Phospho-4-hydroxy-L-threonine  (cytosol)
   Genes: g.241318.CDS.258

3. 4-Hydroxy-L-threonine synthase (4HTHRS), EC 4.2.3, 4.2.3.1
   H2O + O-Phospho-4-hydroxy-L-threonine => 4-Hydroxy-L-threonine + phosphate  (cytosol)
   Genes: g.241318.CDS.438

4. Pyridoxamine Kinase (PYDAMK), EC 2.7.1.35
   ATP + Pyridoxamine => ADP + H+ + Pyridoxamine 5-phosphate  (cytosol)
   Genes: g.241318.CDS.2011 or g.241318.CDS.532

5. Pyridoxamine 5-Phosphate Oxidase (PYAM5POr)
   H2O + O2 + Pyridoxamine 5-phosphate => Hydrogen peroxide + Ammonium + Pyridoxal 5-phosphate  (cytosol)
   Genes: g.241318.CDS.549

6. Pyridoxal Kinase (PYDXK), EC 2.7.1.35
   ATP + Pyridoxal => ADP + H+ + Pyridoxal 5-phosphate  (cytosol)
   Genes: g.241318.CDS.2011 or g.241318.CDS.532

7. Pyridoxine Kinase (PYDXNK), EC 2.7.1.35
   ATP + Pyridoxine => ADP + H+ + Pyridoxine 5-phosphate  (cytosol)
   Genes: g.241318.CDS.2011 or g.241318.CDS.532

8. Pyridoxine 5-Phosphate Oxidase (PDX5PO)
   O2 + Pyridoxine 5-phosphate => Hydrogen peroxide + Pyridoxal 5-phosphate  (cytosol)
   Genes: g.241318.CDS.549

9. pyridoxine 5-phosphate oxidase (anaerboic (PDX5PO2)
   NAD+ + Pyridoxine 5-phosphate => H+ + NADH + Pyridoxal 5-phosphate  (cytosol)

Genes: g.241318.CDS.438, g.241318.CDS.1724, g.241318.CDS.258, g.241318.CDS.549, g.241318.CDS.2011, g.241318.CDS.532